BY (cumbof/muODE): 2FLHYD
Organism: an organism or community that the file does not name
3 reactions and 12 genes.

1. 2-alpha-L-FUcopyranosyl-beta-D-galactoside fucohydrolase (rxn02977_c0), EC 3.2.1.63
   H2O + Methyl-2-alpha-L-fucopyranosyl-beta-D-galactoside => L-Fucose + Methyl beta-D-galactoside  (cytosol)
   Genes: CM170637_1_1068 or CM170637_1_1127 or CM170637_1_1642 or CM170637_1_2271 or CM170637_1_2424 or CM170637_1_2508 or CM170637_1_3035 or CM170637_1_3138 or CM170637_1_503 or CM170637_1_599 or CM170637_1_638 or CM170637_1_676

2. 1,2-alpha-L-fucosidase (HMO) (rxn90002_c0), EC 3.2.1.63
   H2O + 2-Fucosyllactose-c0 => LACT + L-Fucose  (cytosol)
   Genes: CM170637_1_1068 or CM170637_1_1127 or CM170637_1_1642 or CM170637_1_2271 or CM170637_1_2424 or CM170637_1_2508 or CM170637_1_3035 or CM170637_1_3138 or CM170637_1_503 or CM170637_1_599 or CM170637_1_638 or CM170637_1_676

3. 1,2-alpha-L-fucosidase (rxn90132_c0), EC 3.2.1.63
   H2O + Difucosyllactose-c0 => L-Fucose + 3-fucosyllactose-c0  (cytosol)
   Genes: CM170637_1_1068 or CM170637_1_1127 or CM170637_1_1642 or CM170637_1_2271 or CM170637_1_2424 or CM170637_1_2508 or CM170637_1_3035 or CM170637_1_3138 or CM170637_1_503 or CM170637_1_599 or CM170637_1_638 or CM170637_1_676